One subsystem of The Consensus Genome-Scale Metabolic Model of Yeast (hongzhonglu/digital_cell_course), a genome-scale metabolic model of Saccharomyces cerevisiae S288C: 23 reactions and 26 genes.

- ATP + L-alanine + tRNA(Ala) -> Ala-tRNA(Ala) + AMP + diphosphate in the cytoplasm. alanyl-tRNA synthetase (EC 6.1.1.7), encoded by ALA1. PMID 7761427.
- ATP + L-arginine + tRNA(Arg) -> AMP + Arg-tRNA(Arg) + diphosphate in the mitochondrion. arginyl-tRNA synthetase (EC 6.1.1.19), encoded by MSR1.
- ATP + L-asparagine + tRNA(Asn) -> AMP + Asn-tRNA(Asn) + diphosphate in the cytoplasm. Asparaginyl-tRNA synthetase (EC 6.1.1.22), encoded by DED81. PMID 9605503.
- ATP + L-aspartate + tRNA(Asp) -> AMP + Asp-tRNA(Asp) + diphosphate in the cytoplasm. Aspartyl-tRNA synthetase (EC 6.1.1.12), encoded by DPS1. PMID 3902099.
- ATP + L-cysteine + tRNA(Cys) -> AMP + Cys-tRNA(Cys) + diphosphate in the cytoplasm. cysteinyl-tRNA synthetase (EC 6.1.1.16), encoded by CRS1. PMID 9523015.
- ATP + L-glutamine + tRNA(Gln) -> AMP + diphosphate + Gln-tRNA(Gln) in the cytoplasm. glutaminyl-tRNA synthetase (EC 6.1.1.18), encoded by GLN4. PMID 2991203.
- ATP + L-glutamate + tRNA(Glu) -> AMP + diphosphate + Glu-tRNA(Glu) in the cytoplasm. glutamyl-tRNA synthetase (EC 6.1.1.17), encoded by GUS1.
- ATP + L-glycine + tRNA(Gly) -> AMP + diphosphate + Gly-tRNA(Gly) in the cytoplasm. glycyl-tRNA synthetase (EC 6.1.1.14), encoded by GRS1 or GRS2. PMID 10874035.
- ATP + L-histidine + tRNA(His) -> AMP + diphosphate + His-tRNA(His) in the cytoplasm. histidyl-tRNA synthetase (EC 6.1.1.21), encoded by HTS1. PMID 1459448.
- ATP + L-isoleucine + tRNA(Ile) -> AMP + diphosphate + Ile-tRNA(Ile) in the cytoplasm. isoleucyl-tRNA synthetase (EC 6.1.1.5), encoded by ILS1. PMID 7619074.
- ATP + L-leucine + tRNA(Leu) -> AMP + diphosphate + Leu-tRNA(Leu) in the cytoplasm. leucyl-tRNA synthetase (EC 6.1.1.4), encoded by CDC60. PMID 9742237.
- ATP + L-leucine + tRNA(Leu) -> AMP + diphosphate + Leu-tRNA(Leu) in the mitochondrion. leucyl-tRNA synthetase (EC 6.1.1.4), encoded by NAM2. PMID 1990003.
- ATP + L-lysine + tRNA(Lys) -> AMP + diphosphate + Lys-tRNA(Lys) in the cytoplasm. lysyl-tRNA synthetase (EC 6.1.1.6), encoded by KRS1. PMID 2903861.
- ATP + L-methionine + tRNA(Met) -> AMP + diphosphate + Met-tRNA(Met) in the cytoplasm. methionyl-tRNA synthetase (EC 6.1.1.10), encoded by MES1. PMID 6304034.
- ATP + L-phenylalanine + tRNA(Phe) -> AMP + diphosphate + Phe-tRNA(Phe) in the cytoplasm. phenylalanyl-tRNA synthetase (EC 6.1.1.20), encoded by FRS2 and FRS1. PMID 3049607.
- ATP + L-proline + tRNA(Pro) -> AMP + diphosphate + Pro-tRNA(Pro) in the cytoplasm. prolyl-tRNA synthetase (EC 6.1.1.15), encoded by YHR020W. model.S(601,719) curated (PR #222)
- ATP + L-serine + tRNA(Ser) -> AMP + diphosphate + Ser-tRNA(Ser) in the cytoplasm. seryl-tRNA synthetase (EC 6.1.1.11), encoded by SES1 or DIA4. PMID 3031581.
- ATP + L-threonine + tRNA(Thr) -> AMP + diphosphate + Thr-tRNA(Thr) in the cytoplasm. threonyl-tRNA synthetase (EC 6.1.1.3), encoded by THS1. PMID 2995918.
- ATP + L-tryptophan + tRNA(Trp) -> AMP + diphosphate + Trp-tRNA(Trp) in the cytoplasm. tryptophanyl-tRNA synthetase (EC 6.1.1.2), encoded by WRS1. PMID 9046085.
- ATP + L-tyrosine + tRNA(Tyr) -> AMP + diphosphate + Tyr-tRNA(Tyr) in the cytoplasm. tyrosyl-tRNA synthetase (EC 6.1.1.1), encoded by TYS1. PMID 8509419.
- ATP + L-valine + tRNA(Val) -> AMP + diphosphate + Val-tRNA(Val) in the cytoplasm. valyl-tRNA synthetase (EC 6.1.1.9), encoded by VAS1. PMID 3294828.
- ATP + L-arginine + tRNA(Arg) -> AMP + Arg-tRNA(Arg) + diphosphate in the cytoplasm. arginyl-tRNA synthetase (EC 6.1.1.19), encoded by YDR341C.
- Arg-tRNA(Arg) + generic protein <-> H+ + tRNA(Arg) + L-Arginyl-protein in the cytoplasm. L-arginyl-tRNA(Arg):protein arginyltransferase (EC 2.3.2.8), encoded by ATE1. added after new annotation (PR #142)

Genes: ALA1, YDR341C, MSR1, DED81, DPS1, CRS1, GLN4, GUS1, GRS1, GRS2, HTS1, ILS1, CDC60, NAM2, KRS1, MES1, FRS2, FRS1, YHR020W, SES1, DIA4, THS1, WRS1, TYS1, VAS1, ATE1

Subsystem: tRNA metabolism